A KEGG organism pathway
Organism: Caulobacter sp. NIBR1757 (Prokaryotes > Bacteria > Alphaproteobacteria > Caulobacter)
Genes are placed on KEGG's reference pathway by orthology. The organism may not use every step.
Only part of this genome's gene assignments is listed here.

Reactions:
- di-trans,poly-cis-Undecaprenyl diphosphate => di-trans,poly-cis-Undecaprenyl phosphate. di-trans,poly-cis-Undecaprenyl diphosphate + H2O <=> di-trans,poly-cis-Undecaprenyl phosphate + Orthophosphate (R05627, EC 3.6.1.27). Catalysed by undecaprenyl-diphosphatase: uppP (AMEJIAPC_04143).
- UDP-N-acetyl-D-glucosamine + di-trans,poly-cis-Undecaprenyl phosphate => N-Acetyl-alpha-D-glucosaminyl-diphospho-ditrans,octacis-undecaprenol. UDP-N-acetyl-D-glucosamine + di-trans,poly-cis-Undecaprenyl phosphate <=> N-Acetyl-alpha-D-glucosaminyl-diphospho-ditrans,octacis-undecaprenol + UMP (R12859, EC 2.7.8.33). Catalysed by UDP-GlcNAc:undecaprenyl-phosphate/decaprenyl-phosphate GlcNAc-1-phosphate transferase: wecA (AMEJIAPC_04088).

The pathway described above: Teichoic acid biosynthesis - Caulobacter sp. NIBR1757
KEGG pathway caub00552
Class: Metabolism > Glycan biosynthesis and metabolism
